bacIII-FNE-F8 (celawson87/reverseEcology): genome-scale metabolic model of an organism or community that the file does not name
File bacIII-FNE-F8.xml in the GitHub repository celawson87/reverseEcology.

The model has 888 reactions, 948 metabolites and 586 genes. Metabolites by compartment: cytosol 889, extracellular 59.
The model file names no subsystems; reactions are grouped by the subsystem or pathway that their identifiers have in BiGG, VMH, KEGG or MetaCyc, so a group may be only a fragment of its pathway.

Subsystems (reactions, genes):
- Reactions with no subsystem: 256, 113
- Transport: 66, 59
- Purine metabolism: 47, 35
- Pyrimidine metabolism: 39, 33
- Fatty acid biosynthesis: 26, 18
- Glycine, serine and threonine metabolism: 21, 27
- Porphyrin and chlorophyll metabolism: 19, 14
- Glycolysis / Gluconeogenesis: 19, 26
- Arginine and proline metabolism: 19, 20
- Valine, leucine and isoleucine degradation: 19, 20
- Phenylalanine, tyrosine and tryptophan biosynthesis: 18, 18
- Fatty acid elongation: 18, 9
- Histidine metabolism: 17, 17
- Lipopolysaccharide biosynthesis: 15, 15
- Folate biosynthesis: 14, 12
- Alanine, aspartate and glutamate metabolism: 13, 21
- Terpenoid backbone biosynthesis: 13, 9
- Cysteine and methionine metabolism: 12, 14
- Pentose and glucuronate interconversions: 11, 10
- Citrate cycle (TCA cycle): 11, 11
- Pantothenate and CoA biosynthesis: 11, 8
- Pentose phosphate pathway: 10, 11
- Nicotinate and nicotinamide metabolism: 10, 9
- Amino sugar and nucleotide sugar metabolism: 10, 15
- Riboflavin metabolism: 8, 5
- Ubiquinone and other terpenoid-quinone biosynthesis: 8, 9
- Valine, leucine and isoleucine biosynthesis: 8, 6
- Pyruvate metabolism: 8, 8
- Tryptophan metabolism: 8, 7
- Streptomycin biosynthesis: 7, 10
- One carbon pool by folate: 7, 6
- Vitamin B6 metabolism: 7, 7
- Lysine biosynthesis: 6, 6
- Starch and sucrose metabolism: 5, 10
- Phenylalanine metabolism: 5, 8
- Glycerophospholipid metabolism: 5, 3
- Peptidoglycan biosynthesis: 5, 4
- Fructose and mannose metabolism: 4, 5
- Methane metabolism: 4, 5
- Propanoate metabolism: 4, 2
- Glyoxylate and dicarboxylate metabolism: 4, 5
- Carotenoid biosynthesis: 3, 1
- D-Glutamine and D-glutamate metabolism: 3, 3
- Galactose metabolism: 3, 7
- Nitrogen metabolism: 3, 4
- Glycerolipid metabolism: 3, 7
- Glutathione metabolism: 3, 6
- Fatty Acid Degradation: 3, 9
- Biotin metabolism: 3, 3
- Lysine degradation: 2, 4
- Thiamine metabolism: 2, 2
- Synthesis and degradation of ketone bodies: 2, 3
- Aminobenzoate degradation: 2, 2
- D-Alanine metabolism: 2, 2
- Tyrosine metabolism: 2, 2
- Inositol phosphate metabolism: 2, 1
- beta-Alanine metabolism: 2, 2
- Carbon fixation in photosynthetic organisms: 2, 3
- Sulfur metabolism: 2, 3
- long-chain fatty acid activation: 2, 2
- glycerol-3-phosphate to cytochrome bo oxidase electron transfer: 2, 1
- superoxide radicals degradation: 1, 3
- Selenocompound metabolism: 1, 1
- superpathway of chorismate metabolism: 1, 2
- TCA cycle VII (acetate-producers): 1, 1
- Butanoate metabolism: 1, 2
- glycerol degradation I: 1, 1
- catechol degradation to beta-ketoadipate: 1, 1
- pyruvate fermentation to hexanol (engineered): 1, 1
- superpathway of phospholipid biosynthesis I (bacteria): 1, 1
- ATP biosynthesis: 1, 5
- sedoheptulose bisphosphate bypass: 1, 2
- Cyanoamino acid metabolism: 1, 2
- superpathway of purine nucleotides de novo biosynthesis II: 1, 1
- superpathway of histidine, purine, and pyrimidine biosynthesis: 1, 1
- Lipid A-core biosynthesis (E. coli K-12): 1, 2
- Benzoate degradation: 1, 2
- Polyketide sugar unit biosynthesis: 1, 1
- aerobic respiration I (cytochrome c): 1, 2
- enterobacterial common antigen biosynthesis: 1, 2
- rubber biosynthesis: 1, 1
- Carbon fixation pathways in prokaryotes: 1, 2
- (aminomethyl)phosphonate degradation: 1, 1
- Styrene degradation: 1, 1